Cardiolipin Biosynthesis CL(16:0/16:0/21:0/25:0) (SMP0223446)

Organism: Homo sapiens
Category: Metabolite Pathway / Metabolic

Reactions among these elements
1. Dihydroxyacetone phosphate + NADH => Glycerol 3-phosphate + NAD; catalyst: Glycerol-3-phosphate dehydrogenase [NAD(+)], cytoplasmic (GPD1)

Proteins
Glycerol-3-phosphate dehydrogenase [NAD(+)], cytoplasmic (GPD1, P21695); 1-Acyl-sn-glycerol-3-phosphate acyltransferase epsilon (AGPAT5, Q9NUQ2); Phosphatidate cytidylyltransferase 2 (CDS2, O95674); CDP-diacylglycerol--glycerol-3-phosphate 3-phosphatidyltransferase, mitochondrial (PGS1, Q32NB8); Phosphatidylglycerophosphatase and protein-tyrosine phosphatase 1 (PTPMT1, Q8WUK0); Cardiolipin synthase (CRLS1, Q9UJA2); Glycerol-3-phosphate acyltransferase

Genes in the diagram
GPAM

Metabolites
CDP-DG(14:0/14:0); CDP-DG(16:0/14:0); Coenzyme A; Cytidine monophosphate; Cytidine triphosphate; Dihydroxyacetone phosphate; Glycerol 3-phosphate; Hydrogen Ion; LysoPA(16:0/0:0); NAD; NADH; Oleoyl-CoA; PA(16:0/14:0); PG(16:0/16:0); PGP(16:0/14:0); Phosphate; Pyrophosphate; Tetradecanoyl-CoA ; Water

Description
Cardiolipin (CL) is an important component of the inner mitochondrial membrane where it constitutes about 20% of the total lipid composition. It is essential for the optimal function of numerous enzymes that are involved in mitochondrial energy metabolism (Wikipedia). Cardiolipin biosynthesis occurs mainly in the mitochondria, but there also exists an alternative synthesis route for CDP-diacylglycerol that takes place in the endoplasmic reticulum. This second route may supplement this pathway. All membrane-localized enzymes are coloured dark green in the image. First, dihydroxyacetone phosphate (or glycerone phosphate) from glycolysis is used by the cytosolic enzyme glycerol-3-phosphate dehydrogenase [NAD(+)] to synthesize sn-glycerol 3-phosphate. Second, the mitochondrial outer membrane enzyme glycerol-3-phosphate acyltransferase esterifies an acyl-group to the sn-1 position of sn-glycerol 3-phosphate to form 1-acyl-sn-glycerol 3-phosphate (lysophosphatidic acid or LPA). Third, the enzyme 1-acyl-sn-glycerol-3-phosphate acyltransferase converts LPA into phosphatidic acid (PA or 1,2-diacyl-sn-glycerol 3-phosphate) by esterifying an acyl-group to the sn-2 position of the glycerol backbone. PA is then transferred to the inner mitochondrial membrane to continue cardiolipin synthesis. Fourth, magnesium-dependent phosphatidate cytidylyltransferase catalyzes the conversion of PA into CDP-diacylglycerol. Fifth, CDP-diacylglycerol--glycerol-3-phosphate 3-phosphatidyltransferase synthesizes phosphatidylglycerophosphate (PGP). Sixth, phosphatidylglycerophosphatase and protein-tyrosine phosphatase dephosphorylates PGP to form phosphatidylglycerol (PG). Last, cardiolipin synthase catalyzes the synthesis of cardiolipin by transferring a phosphatidyl group from a second CDP-diacylglycerol to PG. It requires a divalent metal cation cofactor.

References
PMID 16678169, PMID 21173190, PMID 22409430, PMID 16460752, PMID 24549054, PMID 7772607, PMID 14702039, PMID 17974005